One subsystem of Path2Models BMID000000142748, a genome-scale metabolic model of Enterococcus hirae (strain ATCC 9790 / DSM 20160 / JCM 8729 / LMG 6399 / NBRC 3181 / NCIMB 6459 / NCDO 1258): 3 reactions and 4 genes.
The model assigns no subsystems; reactions are grouped by the KEGG pathway of their KEGG reaction, so a group may be only a fragment of its pathway. Arrows are two-way because the pipeline did not curate directions.

1. D-alanine:D-alanine ligase (ADP-forming), EC 6.3.2.4
   H(+) + D-alanyl-D-alanine + ADP + phosphate ⇌ 2 D-alanine zwitterion + ATP  (intracellular)
   Genes: EHR_03915

2. alanine racemase, EC 5.1.1.1
   D-alanine zwitterion ⇌ L-alanine zwitterion  (intracellular)
   Genes: EHR_03895

3. D-Alanine:poly(ribitol phosphate) ligase (AMP-forming), EC 6.1.1.13
   H(+) + diphosphate(3-) + AMP + O-D-alanyl-poly(ribitol phosphate) ⇌ D-alanine zwitterion + poly(ribitol phosphate) + ATP  (intracellular)
   Genes: EHR_00970 or EHR_00980

Subsystem: D-Alanine metabolism